D-Glutamine and D-glutamate metabolism in Solitalea canadensis DSM 3403
Subsystem of KBase model GCF_000242635.2, a genome-scale metabolic model of Solitalea canadensis DSM 3403. It holds 3 reactions and 3 genes.
The model file names no subsystems; reactions are grouped by the subsystem or pathway that their identifiers have in BiGG, VMH, KEGG or MetaCyc, so a group may be only a fragment of its pathway.

- ATP + L-Alanine + UDP-MurNAc -> ADP + Phosphate + H+ + UDP-N-acetylmuramoyl-L-alanine in the cytosol. UDP-N-acetylmuramate:L-alanine ligase (ADP-forming) (EC 6.3.2.8), encoded by SOLCA_RS13385.
- ATP + D-Glutamate + UDP-N-acetylmuramoyl-L-alanine -> ADP + Phosphate + H+ + UDP-N-acetylmuramoyl-L-alanyl-D-glutamate in the cytosol. UDP-N-acetylmuramoyl-L-alanine:D-glutamate ligase(ADP-forming) (EC 6.3.2.9), encoded by SOLCA_RS13400.
- L-Glutamate <-> D-Glutamate in the cytosol. glutamate racemase (EC 5.1.1.3), encoded by SOLCA_RS14345.

Genes: SOLCA_RS13385, SOLCA_RS13400, SOLCA_RS14345